pyrimidine deoxyribonucleotides de novo biosynthesis IV in Bifidobacterium animalis
Subsystem of YL2 (AGStecher/OMM12-Resource), a genome-scale metabolic model of Bifidobacterium animalis. It holds 23 reactions and 11 genes.

reaction | equation | compartment | EC | gene rule | PMID
rxn00062_c0: ATP phosphohydrolase (protein-secreting) | H2O + ATP → H+ + ADP + Phosphate | cytosol | 7.1.2.2, 3.6.3.14 | (QQQ90800_1 and QQQ90802_1) or QQQ90586_1 or QQQ90589_1 or QQQ90663_1 or QQQ90957_1 | -
rxn00107_c0: ATP:2'-deoxy-5-hydroxymethylcytidine-5'-diphosphate phosphotransferase | ATP + 2'-Deoxy-5-hydroxymethylcytidine-5'-diphosphate ⇌ ADP + 2'-Deoxy-5-hydroxymethylcytidine-5'-triphosphate | cytosol | 2.7.4.6 | - | -
rxn00117_c0: ATP:UDP phosphotransferase | ATP + UDP ⇌ ADP + UTP | cytosol | 2.7.4.6 | - | -
rxn00237_c0: ATP:GDP phosphotransferase | ATP + GDP ⇌ ADP + GTP | cytosol | 2.7.4.6 | - | -
rxn00238_c0: ATP:nucleoside-diphosphate phosphotransferase | ATP + NDP ⇌ ADP + NTP | cytosol | 2.7.4.6 | - | -
rxn00409_c0: ATP:CDP phosphotransferase | ATP + CDP ⇌ ADP + CTP | cytosol | 2.7.4.6 | - | -
rxn00515_c0: ATP:IDP phosphotransferase | ATP + IDP ⇌ ADP + ITP | cytosol | 2.7.4.6 | - | -
rxn02517_c0: ATP:dIDP phosphotransferase | ATP + dIDP ⇌ ADP + dITP | cytosol | 2.7.4.6 | - | -
rxn00839_c0: ATP:dADP phosphotransferase | ATP + dADP ⇌ ADP + dATP | cytosol | 2.7.4.6 | - | -
rxn01353_c0: ATP:dGDP phosphotransferase | ATP + dGDP ⇌ ADP + dGTP | cytosol | 2.7.4.6 | - | -
rxn01512_c0: ATP:dTDP phosphotransferase | ATP + dTDP ⇌ ADP + TTP | cytosol | 2.7.4.6 | - | -
rxn01513_c0: ATP:dTMP phosphotransferase | H+ + ATP + dTMP ⇌ ADP + dTDP | cytosol | 2.7.4.12, 2.7.4.13, 2.7.4.9 | QQQ89743_1 | -
rxn01517_c0: ATP:dUMP phosphotransferase | H+ + ATP + dUMP ⇌ ADP + dUDP | cytosol | 2.7.4.12, 2.7.4.13, 2.7.4.9 | QQQ89743_1 | -
rxn01678_c0: ATP:dUDP phosphotransferase | ATP + dUDP ⇌ ADP + dUTP | cytosol | 2.7.4.6 | - | -
rxn01520_c0: 5,10-Methylenetetrahydrofolate:dUMP C-methyltransferase | 5-10-Methylenetetrahydrofolate + dUMP → Dihydrofolate + dTMP | cytosol | 2.1.1.45 | QQQ90486_1 | -
rxn11007_c0: TMDSf | 5-10-Methylenetetrahydrofolate + dUMP + FMNH2 ⇌ H+ + FMN + Tetrahydrofolate + dTMP | cytosol | 2.1.1.45 | QQQ90486_1 | -
rxn01673_c0: ATP:dCDP phosphotransferase | ATP + dCDP ⇌ ADP + dCTP | cytosol | 2.7.4.6 | - | -
rxn05059_c0: dCTP aminohydrolase (dUMP-forming) | 2 H2O + dCTP → H+ + PPi + NH3 + dUMP | cytosol | 3.5.4.30 | QQQ90952_1 | -
rxn05231_c0: 2'-Deoxyadenosine 5'-diphosphate:oxidized-thioredoxin 2'-oxidoreductase | ADP + trdrd → H2O + dADP + trdox | cytosol | 1.17.4.1 | QQQ90607_1 and QQQ90608_1 | -
rxn06641_c0: 2'-Deoxyribonucleoside diphosphate:oxidized-thioredoxin 2'-oxidoreductase | H2O + trdox + 2'-Deoxyribonucleoside diphosphate ⇌ trdrd + Ribonucleoside diphosphate | cytosol | 1.17.4.1 | QQQ90607_1 and QQQ90608_1 | -
rxn05233_c0: 2'-Deoxyguanosine 5'-diphosphate:oxidized-thioredoxin 2'-oxidoreductase | GDP + trdrd → H2O + dGDP + trdox | cytosol | 1.17.4.1 | QQQ90607_1 and QQQ90608_1 | -
rxn06075_c0: 2'-Deoxyuridine 5'-diphosphate:oxidized-thioredoxin 2'-oxidoreductase | UDP + trdrd → H2O + dUDP + trdox | cytosol | 1.17.4.1 | QQQ90607_1 and QQQ90608_1 | -
rxn06076_c0: 2'-Deoxycytidine diphosphate:oxidized-thioredoxin 2'-oxidoreductase | CDP + trdrd → H2O + dCDP + trdox | cytosol | 1.17.4.1 | QQQ90607_1 and QQQ90608_1 | -